# De Novo Triacylglycerol Biosynthesis TG(i-21:0/19:0/i-16:0) (SMP0040962, PW041866)

Organism: Homo sapiens
Category: Metabolite Pathway / Metabolic

## Description
A triglyceride (TG, triacylglycerol, TAG, or triacylglyceride) is an ester derived from glycerol and three fatty acids. Triglycerides are the main constituents of body fat in humans and other animals, as well as vegetable fat. They are also present in the blood to enable the bidirectional transference of adipose fat and blood glucose from the liver, and are a major component of human skin oils. (Wikipedia) De novo biosynthesis of triglycerides is also known as the phosphatidic acid pathway, and it is mainly associated with the liver and adipose tissue. All membrane-localized enzymes are coloured dark green in the image. First, dihydroxyacetone phosphate (or glycerone phosphate) from glycolysis is used by the cytosolic enzyme glycerol-3-phosphate dehydrogenase [NAD(+)] to synthesize sn-glycerol 3-phosphate. Second, the mitochondrial outer membrane enzyme glycerol-3-phosphate acyltransferase esterifies an acyl-group to the sn-1 position of sn-glycerol 3-phosphate to form 1-acyl-sn-glycerol 3-phosphate (lysophosphatidic acid or LPA). The next three steps are localized to the endoplasmic reticulum membrane. The enzyme 1-acyl-sn-glycerol-3-phosphate acyltransferase converts LPA into phosphatidic acid (1,2-diacyl-sn-glycerol 3-phosphate) by esterifying an acyl-group to the sn-2 position of the glycerol backbone. Next, magnesium-dependent phosphatidate phosphatase catalyzes the conversion of phosphatidic acid into diacylglycerol. Last, the enzyme diacylglycerol O-acyltransferase synthesizes triacylglycerol from diacylglycerol and a fatty acyl-CoA.

## Proteins
Glycerol-3-phosphate acyltransferase 1, mitochondrial (GPAM, Q9HCL2); Glycerol-3-phosphate dehydrogenase [NAD(+)], cytoplasmic (GPD1, P21695); 1-acyl-sn-glycerol-3-phosphate acyltransferase alpha (AGPAT1, Q99943); Diacylglycerol O-acyltransferase 1 (DGAT1, O75907); Phosphatidate phosphatase LPIN1 (LPIN1, Q14693)

## Metabolites
Coenzyme A; DG(i-21:0/19:0/0:0); Dihydroxyacetone phosphate; Glycerol 3-phosphate; Hydrogen Ion; Isoheneicosanoyl-CoA; Isohexadecanoyl-CoA; LPA(i-21:0/0:0); NAD; NADH; Nonadecanoyl-CoA; PA(i-21:0/19:0); Phosphate; TG(i-21:0/19:0/i-16:0); Water

## Reactions
1. NADH + Dihydroxyacetone phosphate + Hydrogen Ion => NAD + Glycerol 3-phosphate; catalyst: Glycerol-3-phosphate dehydrogenase [NAD(+)], cytoplasmic (GPD1)
2. Isoheneicosanoyl-CoA + Glycerol 3-phosphate => Coenzyme A + LPA(i-21:0/0:0); catalyst: Glycerol-3-phosphate acyltransferase 1, mitochondrial (GPAM)
3. Nonadecanoyl-CoA + LPA(i-21:0/0:0) => Coenzyme A + PA(i-21:0/19:0); catalyst: 1-acyl-sn-glycerol-3-phosphate acyltransferase alpha (AGPAT1)
4. PA(i-21:0/19:0) + Water => DG(i-21:0/19:0/0:0) + Phosphate; catalyst: Phosphatidate phosphatase LPIN1 (LPIN1)
5. Isohexadecanoyl-CoA + DG(i-21:0/19:0/0:0) => Coenzyme A + TG(i-21:0/19:0/i-16:0); catalyst: Diacylglycerol O-acyltransferase 1 (DGAT1)

## Linked pathways
Glycolysis via Dihydroxyacetone phosphate

## References
PMID 18238778, PMID 21873652, PMID 16214399, PMID 8944226, PMID 24549054, PMID 7772607, PMID 14702039, PMID 17974005